# Biosynthesis of cofactors - Porphyrobacter sp. ULC335
KEGG pathway poru01240
Organism: Porphyrobacter sp. ULC335 (Prokaryotes > Bacteria > Alphaproteobacteria > Porphyrobacter)
The steps and any description are KEGG's general ones. This genome's genes are matched to them by orthology.
Only part of this genome's gene assignments is listed here.
Class: Pathway map

## Pyrimidine ribonucleotide biosynthesis, UMP => UDP/UTP,CDP/CTP (module M00052, partly present)
(1) UMP <=> UDP. ATP + UMP <=> ADP + UDP (R00158, EC 2.7.4.22). Catalysed by uridylate kinase: pyrH (KVF90_09825).
(2) UDP <=> UTP. ATP + UDP <=> ADP + UTP (R00156, EC 2.7.4.6). Catalysed by nucleoside-diphosphate kinase: ndk (KVF90_14435).
(3) UTP => CTP. Reaction R00571 or R00573.
(4) CTP <=> CDP. ATP + CDP <=> ADP + CTP (R00570, EC 2.7.4.6). Catalysed by nucleoside-diphosphate kinase: ndk.

## Adenine ribonucleotide biosynthesis, IMP => ADP,ATP (module M00049, partly present)
(1) IMP => N6-(1,2-Dicarboxyethyl)-AMP. Reaction R01135.
(2) N6-(1,2-Dicarboxyethyl)-AMP => AMP. N6-(1,2-Dicarboxyethyl)-AMP <=> Fumarate + AMP (R01083, EC 4.3.2.2). Catalysed by adenylosuccinate lyase: purB (KVF90_13080).
(3) AMP => ADP. Reaction R00127 or R00333.
(4) ADP => ATP. ATP + NDP <=> ADP + Nucleoside triphosphate (R00331, EC 2.7.4.6). Catalysed by nucleoside-diphosphate kinase: ndk.

## Further reactions
L-Glutamate => L-Glutamyl-tRNA(Glu). tRNA(Glu) + L-Glutamate + ATP <=> L-Glutamyl-tRNA(Glu) + Diphosphate + AMP (R05578, EC 6.1.1.17). Catalysed by glutamyl-tRNA synthetase: gltX (KVF90_01030), gltX (KVF90_12050).
Malonyl-[acp] methyl ester => 3-Ketoglutaryl-[acp] methyl ester. Malonyl-[acp] methyl ester + Malonyl-[acyl-carrier protein] <=> 3-Ketoglutaryl-[acp] methyl ester + CO2 + Acyl-carrier protein (R10115, EC 2.3.1.179). Catalysed by 3-oxoacyl-[acyl-carrier-protein] synthase II: fabF (KVF90_10025).
Enoylglutaryl-[acp] methyl ester => Glutaryl-[acp] methyl ester. Enoylglutaryl-[acp] methyl ester + NADPH + H+ <=> Glutaryl-[acp] methyl ester + NADP+ (R10118, EC 1.3.1.10). Catalysed by enoyl-[acyl-carrier protein] reductase I: fabI (KVF90_02485).
Glutaryl-[acp] methyl ester => 3-Ketopimeloyl-[acp] methyl ester. Glutaryl-[acp] methyl ester + Malonyl-[acyl-carrier protein] <=> 3-Ketopimeloyl-[acp] methyl ester + CO2 + Acyl-carrier protein (R10119, EC 2.3.1.179). Catalysed by 3-oxoacyl-[acyl-carrier-protein] synthase II: fabF.
Enoylpimeloyl-[acp] methyl ester => Pimeloyl-[acyl-carrier protein] methyl ester. Enoylpimeloyl-[acp] methyl ester + NADPH + H+ <=> Pimeloyl-[acyl-carrier protein] methyl ester + NADP+ (R10122, EC 1.3.1.10). Catalysed by enoyl-[acyl-carrier protein] reductase I: fabI.
GTP => 2,5-Diamino-6-(5-phospho-D-ribosylamino)pyrimidin-4(3H)-one. GTP + 4 H2O <=> Formate + 2,5-Diamino-6-(5-phospho-D-ribosylamino)pyrimidin-4(3H)-one + 2 Orthophosphate (R00425, EC 3.5.4.25). Catalysed by 3,4-dihydroxy 2-butanone 4-phosphate synthase / GTP cyclohydrolase II: ribB (KVF90_11350).
D-Ribulose 5-phosphate => L-3,4-Dihydroxybutan-2-one 4-phosphate. D-Ribulose 5-phosphate <=> L-3,4-Dihydroxybutan-2-one 4-phosphate + Formate (R07281, EC 4.1.99.12). Catalysed by 3,4-dihydroxy 2-butanone 4-phosphate synthase / GTP cyclohydrolase II: ribB.
5-Amino-6-(1-D-ribitylamino)uracil + L-3,4-Dihydroxybutan-2-one 4-phosphate => 6,7-Dimethyl-8-(D-ribityl)lumazine. 5-Amino-6-(1-D-ribitylamino)uracil + L-3,4-Dihydroxybutan-2-one 4-phosphate <=> 6,7-Dimethyl-8-(D-ribityl)lumazine + 2 H2O + Orthophosphate (R04457, EC 2.5.1.78). Catalysed by 6,7-dimethyl-8-ribityllumazine synthase: ribH (KVF90_11345).
Thiamin monophosphate => Thiamin diphosphate. ATP + Thiamin monophosphate <=> ADP + Thiamin diphosphate (R00617, EC 2.7.4.16). Catalysed by thiamine-monophosphate kinase: thiL (KVF90_08825).
Glycine => 5-Aminolevulinate. Succinyl-CoA + Glycine <=> 5-Aminolevulinate + CoA + CO2 (R00830, EC 2.3.1.37). Catalysed by 5-aminolevulinate synthase: hemA (KVF90_10310).
O-Phospho-4-hydroxy-L-threonine => 2-Amino-3-oxo-4-phosphonooxybutyrate. O-Phospho-4-hydroxy-L-threonine + NAD+ <=> 2-Amino-3-oxo-4-phosphonooxybutyrate + NADH + H+ (R05681, EC 1.1.1.262). Catalysed by 4-hydroxythreonine-4-phosphate dehydrogenase: pdxA (KVF90_14470).
2-Amino-3-oxo-4-phosphonooxybutyrate => 3-Amino-2-oxopropyl phosphate. 2-Amino-3-oxo-4-phosphonooxybutyrate <=> 3-Amino-2-oxopropyl phosphate + CO2 (R07406, EC 1.1.1.262). Catalysed by 4-hydroxythreonine-4-phosphate dehydrogenase: pdxA.
L-Glutamine => Carbamoyl phosphate. 2 ATP + L-Glutamine + HCO3- + H2O <=> 2 ADP + Orthophosphate + L-Glutamate + Carbamoyl phosphate (R00575, EC 6.3.5.5). Catalysed by carbamoyl-phosphate synthase large subunit: carB (KVF90_11285).
Carbamoyl phosphate => N-Carbamoyl-L-aspartate. Carbamoyl phosphate + L-Aspartate <=> Orthophosphate + N-Carbamoyl-L-aspartate (R01397, EC 2.1.3.2). Catalysed by aspartate carbamoyltransferase catalytic subunit: KVF90_16285.
Orotate + 5-Phospho-alpha-D-ribose 1-diphosphate => Orotidine 5'-phosphate. Orotidine 5'-phosphate + Diphosphate <=> Orotate + 5-Phospho-alpha-D-ribose 1-diphosphate (R01870, EC 2.4.2.10). Catalysed by orotate phosphoribosyltransferase: pyrE (KVF90_08960).
Iminoaspartate => Quinolinate. Quinolinate + 2 H2O + Orthophosphate <=> Iminoaspartate + Glycerone phosphate (R04292, EC 2.5.1.72). Catalysed by quinolinate synthase: nadA (KVF90_16435).
gamma-L-Glutamyl-L-cysteine => Glutathione. ATP + gamma-L-Glutamyl-L-cysteine + Glycine <=> ADP + Orthophosphate + Glutathione (R00497, EC 6.3.2.3). Catalysed by glutathione synthase: gshB (KVF90_11620).
Enzyme N6-(dihydrolipoyl)lysine <=> Enzyme N6-(lipoyl)lysine. Enzyme N6-(dihydrolipoyl)lysine + NAD+ <=> Enzyme N6-(lipoyl)lysine + NADH + H+ (R07618, EC 1.8.1.4). Catalysed by dihydrolipoyl dehydrogenase: lpdA (KVF90_11760), lpdA (KVF90_13420).
L-Methionine => S-Adenosyl-L-methionine. Orthophosphate + Diphosphate + S-Adenosyl-L-methionine <=> ATP + L-Methionine + H2O (R00177, EC 2.5.1.6). Catalysed by S-adenosylmethionine synthetase: metK (KVF90_02120).
